# Tryptophan metabolism - Synechococcus sp. PCC 6312
KEGG pathway syne00380
Organism: Synechococcus sp. PCC 6312 (Prokaryotes > Bacteria > Cyanobacteriota > Synechococcus)
Genes are placed on KEGG's reference pathway by orthology. The organism may not use every step.
Class: Metabolism > Amino acid metabolism

[Reactions]
3-Hydroxyanthranilate => Cinnavalininate. 2 3-Hydroxyanthranilate + 4 Oxygen <=> Cinnavalininate + 2 Superoxide + 2 Hydrogen peroxide + 2 H+ (R02670, EC 1.11.1.6). Catalysed by catalase: Syn6312_2098, Syn6312_2592.
2-Oxoadipate => Glutaryl-CoA. 2-Oxoadipate + CoA + NAD+ <=> Glutaryl-CoA + CO2 + NADH + H+ (R01933, EC 1.2.1.-). Catalysed by dihydrolipoyl dehydrogenase: Syn6312_2283.
